AUG15_reduced_model_CF_WT_P4_Bio143 (LewisLabUCSD/iCHO3K), a genome-scale metabolic model of an organism or community that the file does not name: subsystems with one or two reactions

METHIONINE METABOLISM
1. GAUGE-R00648
   H+ + h2o + o2 + l-methionine <-> ammonium + hydrogen peroxide + 4-methylthio-2-oxobutanoate  (cytosol)
   Genes: LOC100753207 or Znf692 or Il4i1

PENTOSE AND GLUCURONATE INTERCONVERSIONS
1. ribitol 5-phosphate dehydrogenase (RBT5PDH)
   H+ + NADH + d-ribulose 5-phosphate(2-) <-> NAD+ + d-ribitol 5-phosphate  (cytosol)
2. xylitol reductase (XYLR), EC 1.1.1.21, 1.1.1.307
   NADP+ + xylitol c5h12o5 -> H+ + NADPH + aldehydo-d-xylose  (cytosol)
   Genes: Akr1b1 or Akr1b8

GLYCAN AND GLYCOSAMINOGLYCAN METABOLISM
1. Hyaluronidase (HYAL)
   4 h2o + hyaluronan -> 2 n-acetyl-d-glucosamine + 2 d-glucuronate  (lysosome)
   Genes: Hyal4 or Hyal3 or Hyal2 or Hyal1
2. Hyaluronidase, extracellular (HYALe)
   4 h2o + hyaluronan -> 2 n-acetyl-d-glucosamine + 2 d-glucuronate  (extracellular space)
   Genes: Hyal4 or Hyal3 or Hyal2 or Hyal1

THIAMINE METABOLISM
1. thiamine-triphosphatase (THMTP), EC 3.6.1.28
   h2o + thiamin triphosphate c12h16n4o10p3s -> H+ + phosphate + thiamine diphosphate  (cytosol)
   Genes: Thtpa
2. thiamine-diphosphate kinase (TMDPPK), EC 2.7.4.15, 2.7.6.2
   atp c10h12n5o13p3 + thiamine diphosphate -> adp c10h12n5o10p2 + thiamin triphosphate c12h16n4o10p3s  (cytosol)

ASCORBATE AND ALDARATE METABOLISM
1. dehydroascorbate reductase (DASCBR)
   NADPH + dehydroascorbate -> NADP+ + l-ascorbate  (cytosol)
   Genes: Glrx or Glrx2 or Gsto1
2. Glutathione dehydrogenase (dehydroascorbate reductase) (GTHDH), EC 1.8.5.1
   2 reduced glutathione + dehydroascorbate -> oxidized glutathione + l-ascorbate  (cytosol)
   Genes: Gsto1

ANDROGEN AND ESTROGEN SYNTHESIS AND METABOLISM
1. GapFill-R04681
   NAD+ + estriol c <-> H+ + NADH + 16alpha-hydroxyestrone  (cytosol)
   Genes: Hsd17b1 or Hsd17b12 or Hsd17b2 or LOC100762147 or Hsd17b8 or Hsd17b7
2. RE2235 (RE2235C), EC 1.14.13.-, 1.14.14.1
   H+ + o2 + NADPH + estrone cytosol -> h2o + NADP+ + 16alpha-hydroxyestrone  (cytosol)
   Genes: LOC100751269

AMINO ACID DERIVATIVE
1. N-(omega)-Hydroxyarginine,NADPH:oxygen oxidoreductase (nitric-oxide-forming) (NWHARGOR)
   o2 + 2 n-(omega)-hydroxyarginine <-> 2 l-citrulline + 2 nitric oxide  (cytosol)
   Genes: LOC100752211 or LOC103158988 or LOC100773531

CYSTEINE METABOLISM
1. 3-mercaptopyruvate sulfurtransferase (r0595)
   H+ + sulfite + mercaptopyruvate -> pyruvate + hydroxidodioxidosulfidosulfate(1-)  (cytosol)
   Genes: Mpst

SELENOAMINO ACID METABOLISM
1. GapFill-R03599
   ferrocytochrome c [mitochondrion] + selenocysteine [cytosol] <-> l-alanine [cytosol] + ferricytochrome c [mitochondrion] + selenide [cytosol]
2. selenocysteine lyase (SELCYSLY2)
   pyridoxine 5'-phosphate + selenocysteine -> H+ + l-alanine + pyridoxal 5'-phosphate + selenide  (cytosol)
   Genes: Scly

PROTEIN DEGRADATION
1. Protein Degradation (r1356)
   349 atp c10h12n5o13p3 + 349 h2o + apotransferin -> 27 l-argininium(1+) + 45 l-aspartate(1-) + 34 l-asparagine + 17 l-glutamine + 42 l-glutamate(1-) + 61 l-alanine + 349 phosphate + 32 l-proline + 10 l-methionine + 19 l-histidine + 349 adp c10h12n5o10p2 + 41 l-serine + 52 glycine + 30 l-threonine + 40 l-cysteine + 15 l-isoleucine + 65 l-leucine + 58 l-lysinium(1+) + 28 l-phenylalanine + 8 l-tryptophan + 26 l-tyrosine + 48 l-valine  (cytosol)
2. Protein Degradation (r1359)
   43 h2o + 43 atp c10h12n5o13p3 + mitoapo-acp -> 3 l-alanine + 3 glycine + l-asparagine + 13 l-aspartate(1-) + 9 l-glutamate(1-) + l-argininium(1+) + 5 l-proline + 43 adp c10h12n5o10p2 + 43 phosphate + 3 l-glutamine + 3 l-serine + l-threonine + l-cysteine + 5 l-methionine + 3 l-phenylalanine + 4 l-tyrosine + 8 l-isoleucine + 10 l-leucine + 7 l-lysinium(1+) + 6 l-valine + l-histidine  (mitochondrion)

FATTY ACID OXIDATION
1. Beta oxidation of long chain fatty acid (odd chain) (FAOXC150130m)
   h2o + CoA + NAD+ + FAD + pentadecanoyl coenzyme a -> acetyl-coa + H+ + NADH + FADH2 + c13:0 fatty acyl-coa  (mitochondrion)
   Genes: Acadvl and Hadha and Hadhb